# Pyrimidine metabolism - Lactiplantibacillus plantarum ST-III
KEGG pathway lps00240
Organism: Lactiplantibacillus plantarum ST-III (Prokaryotes > Bacteria > Bacilli > Lactiplantibacillus)
Projected from a reference pathway through KEGG orthologs, so not all of it need apply to this organism.
Class: Metabolism > Nucleotide metabolism

Pyrimidine deoxyribonucleotide biosynthesis, UDP => dTTP (module M00938, complete in this genome):
Step 1: UDP => dUDP. dUDP + Thioredoxin disulfide + H2O <=> Thioredoxin + UDP (R02018, EC 1.17.4.1). Catalysed by ribonucleoside-diphosphate reductase alpha chain: nrdE (LPST_C0527), LPST_P0042; ribonucleoside-diphosphate reductase beta chain: nrdF (LPST_C0526), LPST_P0040, LPST_P0041.
Step 2: dUDP <=> dUTP. ATP + dUDP <=> ADP + dUTP (R02331, EC 2.7.4.6). Catalysed by nucleoside-diphosphate kinase: ndk (LPST_C0196).
Step 3: dUTP => dUMP. dUTP + H2O <=> dUMP + Diphosphate (R02100, EC 3.6.1.23). Catalysed by dUTP diphosphatase: dut (LPST_C0504).
Step 4: dUMP => dTMP. dUMP + 5,10-Methylenetetrahydrofolate <=> Dihydrofolate + dTMP (R02101, EC 2.1.1.45). Catalysed by thymidylate synthase: thyA (LPST_C1500).
Step 5: dTMP => dTDP. ATP + dTMP <=> ADP + dTDP (R02094, EC 2.7.4.9). Catalysed by dTMP kinase: tmk (LPST_C0534).
Step 6: dTDP <=> dTTP. ATP + dTDP <=> ADP + dTTP (R02093, EC 2.7.4.6). Catalysed by nucleoside-diphosphate kinase: ndk.

Pyrimidine ribonucleotide biosynthesis, UMP => UDP/UTP,CDP/CTP (module M00052, complete in this genome):
Step 1: UMP <=> UDP. ATP + UMP <=> ADP + UDP (R00158, EC 2.7.4.22). Catalysed by uridylate kinase: pyrH (LPST_C1643).
Step 2: UDP <=> UTP. ATP + UDP <=> ADP + UTP (R00156, EC 2.7.4.6). Catalysed by nucleoside-diphosphate kinase: ndk.
Step 3: UTP => CTP. ATP + UTP + Ammonia <=> ADP + Orthophosphate + CTP (R00571, EC 6.3.4.2). Catalysed by CTP synthase: pyrG (LPST_C0406). Alternatively: ATP + UTP + L-Glutamine + H2O <=> ADP + Orthophosphate + CTP + L-Glutamate (R00573, EC 6.3.4.2). Catalysed by CTP synthase: pyrG.
Step 4: CTP <=> CDP. ATP + CDP <=> ADP + CTP (R00570, EC 2.7.4.6). Catalysed by nucleoside-diphosphate kinase: ndk.

Deoxyribonucleotide biosynthesis, ADP/GDP/CDP/UDP => dATP/dGTP/dCTP/dUTP (module M00053, complete in this genome):
Step 1: ADP => dADP. dADP + Thioredoxin disulfide + H2O <=> Thioredoxin + ADP (R02017, EC 1.17.4.1). Catalysed by ribonucleoside-diphosphate reductase alpha chain: nrdE, LPST_P0042; ribonucleoside-diphosphate reductase beta chain: nrdF, LPST_P0040, LPST_P0041.
Step 2: dADP => dATP. ATP + dADP <=> ADP + dATP (R01137, EC 2.7.4.6). Catalysed by nucleoside-diphosphate kinase: ndk.
Step 3: New starting compound: GDP => dGDP. dGDP + Thioredoxin disulfide + H2O <=> GDP + Thioredoxin (R02019, EC 1.17.4.1). Catalysed by ribonucleoside-diphosphate reductase alpha chain: nrdE, LPST_P0042; ribonucleoside-diphosphate reductase beta chain: nrdF, LPST_P0040, LPST_P0041.
Step 4: dGDP => dGTP. ATP + dGDP <=> ADP + dGTP (R01857, EC 2.7.4.6). Catalysed by nucleoside-diphosphate kinase: ndk.
Step 5: New starting compound: CDP => dCDP. dCDP + Thioredoxin disulfide + H2O <=> Thioredoxin + CDP (R02024, EC 1.17.4.1). Catalysed by ribonucleoside-diphosphate reductase alpha chain: nrdE, LPST_P0042; ribonucleoside-diphosphate reductase beta chain: nrdF, LPST_P0040, LPST_P0041.
Step 6: dCDP <=> dCTP. ATP + dCDP <=> ADP + dCTP (R02326, EC 2.7.4.6). Catalysed by nucleoside-diphosphate kinase: ndk.
Step 7: New starting compound: UDP => dUDP. Reaction R02018 (nrdE, LPST_P0042, nrdF, LPST_P0040, LPST_P0041), as in step 1 of module M00938.
Step 8: dUDP <=> dUTP. Reaction R02331 (ndk), as in step 2 of module M00938.

De novo pyrimidine biosynthesis, glutamine (+ PRPP) => UMP (module M00051, partly present):
Step 1: L-Glutamine => Carbamoyl phosphate. 2 ATP + L-Glutamine + HCO3- + H2O <=> 2 ADP + Orthophosphate + L-Glutamate + Carbamoyl phosphate (R00575, EC 6.3.5.5). Catalysed by carbamoyl-phosphate synthase large subunit: carB (LPST_C0433), LPST_C1427, carB (LPST_C2220); carbamoyl-phosphate synthase small subunit: carA (LPST_C0434), LPST_C1426, pyrAA (LPST_C2221).
Step 2: Carbamoyl phosphate => N-Carbamoyl-L-aspartate. Carbamoyl phosphate + L-Aspartate <=> Orthophosphate + N-Carbamoyl-L-aspartate (R01397, EC 2.1.3.2). Catalysed by aspartate carbamoyltransferase catalytic subunit: pyrB (LPST_C2223).
Step 3: N-Carbamoyl-L-aspartate <=> (S)-Dihydroorotate. (S)-Dihydroorotate + H2O <=> N-Carbamoyl-L-aspartate (R01993, EC 3.5.2.3). Catalysed by dihydroorotase: LPST_C0203, pyrC (LPST_C2222).
Step 4: (S)-Dihydroorotate <=> Orotate. (S)-Dihydroorotate + NAD+ <=> Orotate + H+ + NADH (R01869, EC 1.3.1.14). Catalysed by dihydroorotate dehydrogenase (NAD+) catalytic subunit: pyrD (LPST_C2219).
Step 5: Orotate + 5-Phospho-alpha-D-ribose 1-diphosphate <=> Orotidine 5'-phosphate. Orotidine 5'-phosphate + Diphosphate <=> Orotate + 5-Phospho-alpha-D-ribose 1-diphosphate (R01870, EC 2.4.2.10). Catalysed by orotate phosphoribosyltransferase: pyrE (LPST_C2217).
Step 6: Orotidine 5'-phosphate => UMP. Orotidine 5'-phosphate <=> UMP + CO2 (R00965, EC 4.1.1.23). Catalysed by orotidine-5'-phosphate decarboxylase: pyrF (LPST_C2218).

Further reactions:
Uracil => UMP. UMP + Diphosphate <=> Uracil + 5-Phospho-alpha-D-ribose 1-diphosphate (R00966, EC 2.4.2.9). Catalysed by uracil phosphoribosyltransferase: upp (LPST_C1974); pyrimidine operon attenuation protein / uracil phosphoribosyltransferase: pyrR2 (LPST_C1425), pyrR1 (LPST_C2224).
Uridine => UMP. ATP + Uridine <=> ADP + UMP (R00964, EC 2.7.1.48). Catalysed by uridine kinase: udk (LPST_C1232).
Uridine => UMP. UTP + Uridine <=> UDP + UMP (R00967). Catalysed by uridine kinase: udk.
Uridine => UMP. GTP + Uridine <=> GDP + UMP (R00968, EC 2.7.1.48). Catalysed by uridine kinase: udk.
Uridine => UMP. ITP + Uridine <=> IDP + UMP (R00970). Catalysed by uridine kinase: udk.
Uridine => UMP. dGTP + Uridine <=> dGDP + UMP (R01880). Catalysed by uridine kinase: udk.
Uridine => UMP. dTTP + Uridine <=> dTDP + UMP (R02097). Catalysed by uridine kinase: udk.
Uridine => UMP. dCTP + Uridine <=> dCDP + UMP (R02327). Catalysed by uridine kinase: udk.
Uridine => UMP. dUTP + Uridine <=> dUDP + UMP (R02332). Catalysed by uridine kinase: udk.
dUMP => dUDP. ATP + dUMP <=> ADP + dUDP (R02098, EC 2.7.4.9). Catalysed by dTMP kinase: tmk.
Deoxyuridine => dUMP. ATP + Deoxyuridine <=> ADP + dUMP (R02099, EC 2.7.1.21). Catalysed by thymidine kinase: tdk (LPST_C1979).
Thymidine => dTMP. ATP + Thymidine <=> ADP + dTMP (R01567, EC 2.7.1.21). Catalysed by thymidine kinase: tdk.
UTP => dUTP. UTP + Formate <=> dUTP + CO2 + H2O (R11635, EC 1.1.98.6). Catalysed by ribonucleoside-triphosphate reductase (formate): nrdD (LPST_C2415).
Cytidine => CMP. ATP + Cytidine <=> ADP + CMP (R00513, EC 2.7.1.48). Catalysed by uridine kinase: udk.
Cytidine => CMP. UTP + Cytidine <=> UDP + CMP (R00516). Catalysed by uridine kinase: udk.
CMP <=> CDP. ATP + CMP <=> ADP + CDP (R00512, EC 2.7.4.25). Catalysed by CMP/dCMP kinase: cmk (LPST_C1511).
dCMP => dUMP. dCMP + H2O <=> dUMP + Ammonia (R01663, EC 3.5.4.12). Catalysed by dCMP deaminase: comEB (LPST_C1759).
dCMP <=> dCDP. ATP + dCMP <=> ADP + dCDP (R01665, EC 2.7.4.25). Catalysed by CMP/dCMP kinase: cmk.
2'-Deoxy-5-hydroxymethylcytidine-5'-diphosphate => 2'-Deoxy-5-hydroxymethylcytidine-5'-triphosphate. 2'-Deoxy-5-hydroxymethylcytidine-5'-diphosphate + ATP <=> 2'-Deoxy-5-hydroxymethylcytidine-5'-triphosphate + ADP (R00139, EC 2.7.4.6). Catalysed by nucleoside-diphosphate kinase: ndk.
Cytidine => CMP. GTP + Cytidine <=> GDP + CMP (R00517, EC 2.7.1.48). Catalysed by uridine kinase: udk.
Cytidine => CMP. dATP + Cytidine <=> dADP + CMP (R01548). Catalysed by uridine kinase: udk.
Cytidine => CMP. dGTP + Cytidine <=> dGDP + CMP (R02091). Catalysed by uridine kinase: udk.
Cytidine => CMP. dCTP + Cytidine <=> dCDP + CMP (R02371). Catalysed by uridine kinase: udk.
Cytidine => CMP. dUTP + Cytidine <=> dUDP + CMP (R02372). Catalysed by uridine kinase: udk.
CTP => dCTP. CTP + Formate <=> dCTP + CO2 + H2O (R11636, EC 1.1.98.6). Catalysed by ribonucleoside-triphosphate reductase (formate): nrdD.
2',3'-Cyclic UMP => 3'-UMP. 2',3'-Cyclic UMP + H2O <=> 3'-UMP (R03538, EC 3.1.4.16). Catalysed by 2',3'-cyclic-nucleotide 2'-phosphodiesterase / 3'-nucleotidase: LPST_C2780; 2',3'-cyclic-nucleotide 2'-phosphodiesterase: LPST_C1903.
3'-UMP => Uridine. 3'-UMP + H2O <=> Uridine + Orthophosphate (R01877, EC 3.1.3.6). Catalysed by 2',3'-cyclic-nucleotide 2'-phosphodiesterase / 3'-nucleotidase: LPST_C2780.
2',3'-Cyclic CMP => 3'-CMP. 2',3'-Cyclic CMP + H2O <=> 3'-CMP (R03929, EC 3.1.4.16). Catalysed by 2',3'-cyclic-nucleotide 2'-phosphodiesterase / 3'-nucleotidase: LPST_C2780; 2',3'-cyclic-nucleotide 2'-phosphodiesterase: LPST_C1903.
3'-CMP => Cytidine. 3'-CMP + H2O <=> Cytidine + Orthophosphate (R02370, EC 3.1.3.6). Catalysed by 2',3'-cyclic-nucleotide 2'-phosphodiesterase / 3'-nucleotidase: LPST_C2780.

Modules complete in this genome:
Pyrimidine ribonucleotide biosynthesis, UMP => UDP/UTP,CDP/CTP (M00052)
Deoxyribonucleotide biosynthesis, ADP/GDP/CDP/UDP => dATP/dGTP/dCTP/dUTP (M00053)
Pyrimidine deoxyribonucleotide biosynthesis, UDP => dTTP (M00938)
